v4.1.2 (JBiaggi/GECKO): beta-Alanine metabolism
Organism: Yarrowia lipolytica
52 reactions and 11 genes.

1. aldehyde dehydrogenase (acetaldehyde, NADP) (y000173_EXP_1), EC 1.2.1.4
   0.0616875 prot_Q6CD79 + acetaldehyde + H2O + NADP(+) -> acetate + 2 H+ + NADPH  (cytoplasm)
   Genes: YALI0C03025g
   Evidence: PMID 15256563
   Note: Reaction included due to orthology with S. cerevisiae gene, added by getModelFromHomology

2. aldehyde dehydrogenase (acetaldehyde, NADP) (y000173_EXP_2), EC 1.2.1.4
   0.0615799 prot_Q6C9V7 + acetaldehyde + H2O + NADP(+) -> acetate + 2 H+ + NADPH  (cytoplasm)
   Genes: YALI0D07942g
   Evidence: PMID 15256563
   Note: Reaction included due to orthology with S. cerevisiae gene, added by getModelFromHomology

3. aldehyde dehydrogenase (acetaldehyde, NADP) (y000173_EXP_3), EC 1.2.1.4
   0.0654201 prot_Q6C7J6 + acetaldehyde + H2O + NADP(+) -> acetate + 2 H+ + NADPH  (cytoplasm)
   Genes: YALI0E00264g
   Evidence: PMID 15256563
   Note: Reaction included due to orthology with S. cerevisiae gene, added by getModelFromHomology

4. aldehyde dehydrogenase (acetaldehyde, NADP) (y000173_EXP_4), EC 1.2.1.4
   0.0649028 prot_Q6C2W9 + acetaldehyde + H2O + NADP(+) -> acetate + 2 H+ + NADPH  (cytoplasm)
   Genes: YALI0F04444g
   Evidence: PMID 15256563
   Note: Reaction included due to orthology with S. cerevisiae gene, added by getModelFromHomology

5. aldehyde dehydrogenase (acetylaldehyde, NAD) (y000174_EXP_1), EC 1.2.1.5
   0.0616875 prot_Q6CD79 [cytoplasm] + acetaldehyde [mitochondrion] + H2O [mitochondrion] + NAD [mitochondrion] -> acetate [mitochondrion] + 2 H+ [mitochondrion] + NADH [mitochondrion]
   Genes: YALI0C03025g
   Evidence: PMID 15256563
   Note: Reaction included due to orthology with S. cerevisiae gene, added by getModelFromHomology

6. aldehyde dehydrogenase (acetylaldehyde, NAD) (y000174_EXP_2), EC 1.2.1.5
   0.0615799 prot_Q6C9V7 [cytoplasm] + acetaldehyde [mitochondrion] + H2O [mitochondrion] + NAD [mitochondrion] -> acetate [mitochondrion] + 2 H+ [mitochondrion] + NADH [mitochondrion]
   Genes: YALI0D07942g
   Evidence: PMID 15256563
   Note: Reaction included due to orthology with S. cerevisiae gene, added by getModelFromHomology

7. aldehyde dehydrogenase (acetylaldehyde, NAD) (y000174_EXP_3), EC 1.2.1.5
   0.0654201 prot_Q6C7J6 [cytoplasm] + acetaldehyde [mitochondrion] + H2O [mitochondrion] + NAD [mitochondrion] -> acetate [mitochondrion] + 2 H+ [mitochondrion] + NADH [mitochondrion]
   Genes: YALI0E00264g
   Evidence: PMID 15256563
   Note: Reaction included due to orthology with S. cerevisiae gene, added by getModelFromHomology

8. aldehyde dehydrogenase (acetylaldehyde, NAD) (y000174_EXP_4), EC 1.2.1.5
   0.0649028 prot_Q6C2W9 [cytoplasm] + acetaldehyde [mitochondrion] + H2O [mitochondrion] + NAD [mitochondrion] -> acetate [mitochondrion] + 2 H+ [mitochondrion] + NADH [mitochondrion]
   Genes: YALI0F04444g
   Evidence: PMID 15256563
   Note: Reaction included due to orthology with S. cerevisiae gene, added by getModelFromHomology

9. aldehyde dehydrogenase (acetylaldehyde, NADP) (y000175_EXP_1), EC 1.2.1.5
   0.0616875 prot_Q6CD79 [cytoplasm] + acetaldehyde [mitochondrion] + H2O [mitochondrion] + NADP(+) [mitochondrion] -> acetate [mitochondrion] + 2 H+ [mitochondrion] + NADPH [mitochondrion]
   Genes: YALI0C03025g
   Evidence: PMID 15256563
   Note: Reaction included due to orthology with S. cerevisiae gene, added by getModelFromHomology

10. aldehyde dehydrogenase (acetylaldehyde, NADP) (y000175_EXP_2), EC 1.2.1.5
   0.0615799 prot_Q6C9V7 [cytoplasm] + acetaldehyde [mitochondrion] + H2O [mitochondrion] + NADP(+) [mitochondrion] -> acetate [mitochondrion] + 2 H+ [mitochondrion] + NADPH [mitochondrion]
   Genes: YALI0D07942g
   Evidence: PMID 15256563
   Note: Reaction included due to orthology with S. cerevisiae gene, added by getModelFromHomology

11. aldehyde dehydrogenase (acetylaldehyde, NADP) (y000175_EXP_3), EC 1.2.1.5
   0.0654201 prot_Q6C7J6 [cytoplasm] + acetaldehyde [mitochondrion] + H2O [mitochondrion] + NADP(+) [mitochondrion] -> acetate [mitochondrion] + 2 H+ [mitochondrion] + NADPH [mitochondrion]
   Genes: YALI0E00264g
   Evidence: PMID 15256563
   Note: Reaction included due to orthology with S. cerevisiae gene, added by getModelFromHomology

12. aldehyde dehydrogenase (acetylaldehyde, NADP) (y000175_EXP_4), EC 1.2.1.5
   0.0649028 prot_Q6C2W9 [cytoplasm] + acetaldehyde [mitochondrion] + H2O [mitochondrion] + NADP(+) [mitochondrion] -> acetate [mitochondrion] + 2 H+ [mitochondrion] + NADPH [mitochondrion]
   Genes: YALI0F04444g
   Evidence: PMID 15256563
   Note: Reaction included due to orthology with S. cerevisiae gene, added by getModelFromHomology

13. aldehyde dehydrogenase (indole-3-acetaldehyde, NAD) (y000176_EXP_1), EC 1.2.1.5
   0.751805 prot_Q6CD79 [cytoplasm] + H2O [mitochondrion] + indol-3-ylacetaldehyde [mitochondrion] + NAD [mitochondrion] -> 2 H+ [mitochondrion] + indole-3-acetate [mitochondrion] + NADH [mitochondrion]
   Genes: YALI0C03025g
   Note: Reaction included due to orthology with S. cerevisiae gene, added by getModelFromHomology

14. aldehyde dehydrogenase (indole-3-acetaldehyde, NAD) (y000176_EXP_2), EC 1.2.1.5
   2.02604 prot_Q6C9V7 [cytoplasm] + H2O [mitochondrion] + indol-3-ylacetaldehyde [mitochondrion] + NAD [mitochondrion] -> 2 H+ [mitochondrion] + indole-3-acetate [mitochondrion] + NADH [mitochondrion]
   Genes: YALI0D07942g
   Note: Reaction included due to orthology with S. cerevisiae gene, added by getModelFromHomology

15. aldehyde dehydrogenase (indole-3-acetaldehyde, NAD) (y000176_EXP_3), EC 1.2.1.5
   4.28236 prot_Q6C7J6 [cytoplasm] + H2O [mitochondrion] + indol-3-ylacetaldehyde [mitochondrion] + NAD [mitochondrion] -> 2 H+ [mitochondrion] + indole-3-acetate [mitochondrion] + NADH [mitochondrion]
   Genes: YALI0E00264g
   Note: Reaction included due to orthology with S. cerevisiae gene, added by getModelFromHomology

16. aldehyde dehydrogenase (indole-3-acetaldehyde, NAD) (y000176_EXP_4), EC 1.2.1.5
   1.52999 prot_Q6C2W9 [cytoplasm] + H2O [mitochondrion] + indol-3-ylacetaldehyde [mitochondrion] + NAD [mitochondrion] -> 2 H+ [mitochondrion] + indole-3-acetate [mitochondrion] + NADH [mitochondrion]
   Genes: YALI0F04444g
   Note: Reaction included due to orthology with S. cerevisiae gene, added by getModelFromHomology

17. aldehyde dehydrogenase (indole-3-acetaldehyde, NADP) (y000177_EXP_1), EC 1.2.1.4
   0.751805 prot_Q6CD79 + H2O + indol-3-ylacetaldehyde + NADP(+) -> 2 H+ + indole-3-acetate + NADPH  (cytoplasm)
   Genes: YALI0C03025g
   Note: Reaction included due to orthology with S. cerevisiae gene, added by getModelFromHomology

18. aldehyde dehydrogenase (indole-3-acetaldehyde, NADP) (y000177_EXP_2), EC 1.2.1.4
   2.02604 prot_Q6C9V7 + H2O + indol-3-ylacetaldehyde + NADP(+) -> 2 H+ + indole-3-acetate + NADPH  (cytoplasm)
   Genes: YALI0D07942g
   Note: Reaction included due to orthology with S. cerevisiae gene, added by getModelFromHomology

19. aldehyde dehydrogenase (indole-3-acetaldehyde, NADP) (y000177_EXP_3), EC 1.2.1.4
   4.28236 prot_Q6C7J6 + H2O + indol-3-ylacetaldehyde + NADP(+) -> 2 H+ + indole-3-acetate + NADPH  (cytoplasm)
   Genes: YALI0E00264g
   Note: Reaction included due to orthology with S. cerevisiae gene, added by getModelFromHomology

20. aldehyde dehydrogenase (indole-3-acetaldehyde, NADP) (y000177_EXP_4), EC 1.2.1.4
   1.52999 prot_Q6C2W9 + H2O + indol-3-ylacetaldehyde + NADP(+) -> 2 H+ + indole-3-acetate + NADPH  (cytoplasm)
   Genes: YALI0F04444g
   Note: Reaction included due to orthology with S. cerevisiae gene, added by getModelFromHomology

21. aldehyde dehydrogenase (indole-3-acetaldehyde, NADP) (y000178_EXP_1), EC 1.2.1.5
   0.751805 prot_Q6CD79 [cytoplasm] + H2O [mitochondrion] + indol-3-ylacetaldehyde [mitochondrion] + NADP(+) [mitochondrion] -> 2 H+ [mitochondrion] + indole-3-acetate [mitochondrion] + NADPH [mitochondrion]
   Genes: YALI0C03025g
   Evidence: PMID 9675847
   Note: Reaction included due to orthology with S. cerevisiae gene, added by getModelFromHomology

22. aldehyde dehydrogenase (indole-3-acetaldehyde, NADP) (y000178_EXP_2), EC 1.2.1.5
   2.02604 prot_Q6C9V7 [cytoplasm] + H2O [mitochondrion] + indol-3-ylacetaldehyde [mitochondrion] + NADP(+) [mitochondrion] -> 2 H+ [mitochondrion] + indole-3-acetate [mitochondrion] + NADPH [mitochondrion]
   Genes: YALI0D07942g
   Evidence: PMID 9675847
   Note: Reaction included due to orthology with S. cerevisiae gene, added by getModelFromHomology

23. aldehyde dehydrogenase (indole-3-acetaldehyde, NADP) (y000178_EXP_3), EC 1.2.1.5
   4.28236 prot_Q6C7J6 [cytoplasm] + H2O [mitochondrion] + indol-3-ylacetaldehyde [mitochondrion] + NADP(+) [mitochondrion] -> 2 H+ [mitochondrion] + indole-3-acetate [mitochondrion] + NADPH [mitochondrion]
   Genes: YALI0E00264g
   Evidence: PMID 9675847
   Note: Reaction included due to orthology with S. cerevisiae gene, added by getModelFromHomology

24. aldehyde dehydrogenase (indole-3-acetaldehyde, NADP) (y000178_EXP_4), EC 1.2.1.5
   1.52999 prot_Q6C2W9 [cytoplasm] + H2O [mitochondrion] + indol-3-ylacetaldehyde [mitochondrion] + NADP(+) [mitochondrion] -> 2 H+ [mitochondrion] + indole-3-acetate [mitochondrion] + NADPH [mitochondrion]
   Genes: YALI0F04444g
   Evidence: PMID 9675847
   Note: Reaction included due to orthology with S. cerevisiae gene, added by getModelFromHomology

25. aldehyde dehydrogenase (phenylacetaldehyde, NAD) (y000185_EXP_1), EC 1.2.1.3
   0.265773 prot_Q6CD79 + H2O + NAD + phenylacetaldehyde -> 2 H+ + NADH + phenylacetic acid  (cytoplasm)
   Genes: YALI0C03025g
   Evidence: PMID 8801420
   Note: Reaction included due to bidirectional BLAST with S. cerevisiae gene, added by getModelFromHomology

26. aldehyde dehydrogenase (phenylacetaldehyde, NAD) (y000185_EXP_2), EC 1.2.1.3
   0.295583 prot_Q6C9V7 + H2O + NAD + phenylacetaldehyde -> 2 H+ + NADH + phenylacetic acid  (cytoplasm)
   Genes: YALI0D07942g
   Evidence: PMID 8801420
   Note: Reaction included due to bidirectional BLAST with S. cerevisiae gene, added by getModelFromHomology

27. aldehyde dehydrogenase (phenylacetaldehyde, NAD) (y000185_EXP_3), EC 1.2.1.3
   0.314017 prot_Q6C7J6 + H2O + NAD + phenylacetaldehyde -> 2 H+ + NADH + phenylacetic acid  (cytoplasm)
   Genes: YALI0E00264g
   Evidence: PMID 8801420
   Note: Reaction included due to bidirectional BLAST with S. cerevisiae gene, added by getModelFromHomology

28. aldehyde dehydrogenase (phenylacetaldehyde, NAD) (y000185_EXP_4), EC 1.2.1.3
   0.311533 prot_Q6C2W9 + H2O + NAD + phenylacetaldehyde -> 2 H+ + NADH + phenylacetic acid  (cytoplasm)
   Genes: YALI0F04444g
   Evidence: PMID 8801420
   Note: Reaction included due to bidirectional BLAST with S. cerevisiae gene, added by getModelFromHomology

29. Aminobutyraldehyde dehydrogenase (y000201_EXP_1), EC 1.2.1.5
   0.471204 prot_Q6CD79 [cytoplasm] + 4-aminobutanal [mitochondrion] + H2O [mitochondrion] + NAD [mitochondrion] -> gamma-aminobutyrate [mitochondrion] + 2 H+ [mitochondrion] + NADH [mitochondrion]
   Genes: YALI0C03025g

30. Aminobutyraldehyde dehydrogenase (y000201_EXP_2), EC 1.2.1.5
   1.49805 prot_Q6C9V7 [cytoplasm] + 4-aminobutanal [mitochondrion] + H2O [mitochondrion] + NAD [mitochondrion] -> gamma-aminobutyrate [mitochondrion] + 2 H+ [mitochondrion] + NADH [mitochondrion]
   Genes: YALI0D07942g

31. Aminobutyraldehyde dehydrogenase (y000201_EXP_3), EC 1.2.1.5
   4.99168 prot_Q6C7J6 [cytoplasm] + 4-aminobutanal [mitochondrion] + H2O [mitochondrion] + NAD [mitochondrion] -> gamma-aminobutyrate [mitochondrion] + 2 H+ [mitochondrion] + NADH [mitochondrion]
   Genes: YALI0E00264g

32. Aminobutyraldehyde dehydrogenase (y000201_EXP_4), EC 1.2.1.5
   1.03007 prot_Q6C2W9 [cytoplasm] + 4-aminobutanal [mitochondrion] + H2O [mitochondrion] + NAD [mitochondrion] -> gamma-aminobutyrate [mitochondrion] + 2 H+ [mitochondrion] + NADH [mitochondrion]
   Genes: YALI0F04444g

33. poylamine oxidase (y000936), EC 1.5.3.17
   N(1)-acetylspermine + 0.592595 prot_Q6CDJ6 + H2O + oxygen -> N(1)-acetylspermidine + 3-aminopropanal + hydrogen peroxide  (cytoplasm)
   Genes: YALI0B23430g
   Evidence: PMID 12670477
   Note: Reaction curated in iYali4.0

34. polyamine oxidase (y000929), EC 1.5.3.17
   N(1)-acetylspermidine + 0.659279 prot_Q6CDJ6 + H2O + oxygen -> N-acetylputrescine + 3-aminopropanal + hydrogen peroxide  (cytoplasm)
   Genes: YALI0B23430g
   Evidence: PMID 12670477
   Note: Reaction curated in iYali4.0

35. aldehyde dehydrogenase (3-aminopropanal, NAD) (y000172_EXP_1), EC 1.2.1.3
   0.551417 prot_Q6CD79 + 3-aminopropanal + H2O + NAD -> beta-alanine + 2 H+ + NADH  (cytoplasm)
   Genes: YALI0C03025g
   Evidence: PMID 12586697
   Note: Reaction included due to bidirectional BLAST with S. cerevisiae gene, added by getModelFromHomology

36. pantothenate synthase (y000843), EC 6.3.2.1
   1.08464 prot_Q6CFK9 + (R)-pantoate + ATP + beta-alanine -> (R)-pantothenate + AMP + diphosphate + H+  (cytoplasm)
   Genes: YALI0B06006g
   Note: Reaction included due to orthology and bidirectional BLAST with S. cerevisiae gene, added by getModelFromHomology

37. aldehyde dehydrogenase (3-aminopropanal, NAD) (y000172_EXP_2), EC 1.2.1.3
   1.71933 prot_Q6C9V7 + 3-aminopropanal + H2O + NAD -> beta-alanine + 2 H+ + NADH  (cytoplasm)
   Genes: YALI0D07942g
   Evidence: PMID 12586697
   Note: Reaction included due to bidirectional BLAST with S. cerevisiae gene, added by getModelFromHomology

38. aldehyde dehydrogenase (3-aminopropanal, NAD) (y000172_EXP_3), EC 1.2.1.3
   6.35378 prot_Q6C7J6 + 3-aminopropanal + H2O + NAD -> beta-alanine + 2 H+ + NADH  (cytoplasm)
   Genes: YALI0E00264g
   Evidence: PMID 12586697
   Note: Reaction included due to bidirectional BLAST with S. cerevisiae gene, added by getModelFromHomology

39. aldehyde dehydrogenase (3-aminopropanal, NAD) (y000172_EXP_4), EC 1.2.1.3
   1.18082 prot_Q6C2W9 + 3-aminopropanal + H2O + NAD -> beta-alanine + 2 H+ + NADH  (cytoplasm)
   Genes: YALI0F04444g
   Evidence: PMID 12586697
   Note: Reaction included due to bidirectional BLAST with S. cerevisiae gene, added by getModelFromHomology

40. spermidine synthase (y001001_EXP_1), EC 2.5.1.16
   0.566629 prot_Q6C706 + putrescine + S-adenosylmethioninamine -> 5'-S-methyl-5'-thioadenosine + H+ + spermidine  (cytoplasm)
   Genes: YALI0E04763g

41. spermine synthase (y001002_EXP_1), EC 2.5.1.22
   0.60277 prot_Q6C706 + S-adenosylmethioninamine + spermidine -> 5'-S-methyl-5'-thioadenosine + H+ + spermine  (cytoplasm)
   Genes: YALI0E04763g

42. poylamine oxidase (y000937), EC 1.5.3.17
   0.337806 prot_Q6CDJ6 + H2O + oxygen + spermine -> 3-aminopropanal + hydrogen peroxide + spermidine  (cytoplasm)
   Genes: YALI0B23430g
   Evidence: PMID 12670477
   Note: Reaction curated in iYali4.0

43. spermine synthase (y001002_EXP_2), EC 2.5.1.22
   0.402019 prot_Q6C3P7 + S-adenosylmethioninamine + spermidine -> 5'-S-methyl-5'-thioadenosine + H+ + spermine  (cytoplasm)
   Genes: YALI0E33143g

44. spermidine synthase (y001001_EXP_2), EC 2.5.1.16
   0.402019 prot_Q6C3P7 + putrescine + S-adenosylmethioninamine -> 5'-S-methyl-5'-thioadenosine + H+ + spermidine  (cytoplasm)
   Genes: YALI0E33143g

45. acetaldehyde dehydrogenase (y002116_EXP_1), EC 1.2.1.3
   0.0616875 prot_Q6CD79 + acetaldehyde + H2O + NAD -> acetate + H+ + NADH  (cytoplasm)
   Genes: YALI0C03025g
   Note: Reaction included due to bidirectional BLAST with S. cerevisiae gene, added by getModelFromHomology

46. acetaldehyde dehydrogenase (y002116_EXP_2), EC 1.2.1.3
   0.0615799 prot_Q6C9V7 + acetaldehyde + H2O + NAD -> acetate + H+ + NADH  (cytoplasm)
   Genes: YALI0D07942g
   Note: Reaction included due to bidirectional BLAST with S. cerevisiae gene, added by getModelFromHomology

47. acetaldehyde dehydrogenase (y002116_EXP_3), EC 1.2.1.3
   0.0654201 prot_Q6C7J6 + acetaldehyde + H2O + NAD -> acetate + H+ + NADH  (cytoplasm)
   Genes: YALI0E00264g
   Note: Reaction included due to bidirectional BLAST with S. cerevisiae gene, added by getModelFromHomology

48. acetaldehyde dehydrogenase (y002116_EXP_4), EC 1.2.1.3
   0.0649028 prot_Q6C2W9 + acetaldehyde + H2O + NAD -> acetate + H+ + NADH  (cytoplasm)
   Genes: YALI0F04444g
   Note: Reaction included due to bidirectional BLAST with S. cerevisiae gene, added by getModelFromHomology

49. L-aspartate 1-carboxy-lyase (beta-alanine-forming) (y300062_EXP_1), EC 4.1.1.15
   3.72993 prot_Q6C2F2 + H+ + L-aspartate -> beta-alanine + CO2  (cytoplasm)
   Genes: YALI0F08415g
   Note: Reaction included from KEGG

50. L-aspartate 1-carboxy-lyase (beta-alanine-forming) (y300062_EXP_2), EC 4.1.1.15
   1.78224 prot_Q6CBP5 + H+ + L-aspartate -> beta-alanine + CO2  (cytoplasm)
   Genes: YALI0C16753g
   Note: Reaction included from KEGG

51. 4-aminobutyrate transaminase (y000068), EC 2.6.1.19
   1.59381 prot_Q6C5G6 + 2-oxoglutarate + gamma-aminobutyrate -> L-glutamate + succinic semialdehyde  (cytoplasm)
   Genes: YALI0E18238g
   Evidence: PMID 10590462
   Note: Reaction included due to bidirectional BLAST with S. cerevisiae gene, added by getModelFromHomology

52. glutamate decarboxylase (y000469), EC 4.1.1.15
   0.286032 prot_Q6C2F2 + H+ + L-glutamate -> CO2 + gamma-aminobutyrate  (cytoplasm)
   Genes: YALI0F08415g
   Evidence: PMID 11031268
   Note: Reaction included due to orthology and bidirectional BLAST with S. cerevisiae gene, added by getModelFromHomology